One subsystem of 140 (SBRG/bigg_models), a genome-scale metabolic model of an organism or community that the file does not name: 14 reactions and 14 genes.

1. D-serine dehydrogenase
   NADP+ + D-Serine ⇌ NADPH + 2-Aminomalonate semialdehyde + H+  (cytosol)
   Genes: ECO26_2150

2. L-serine dehydrogenase, EC 1.1.1.276
   NADP+ + L-Serine ⇌ NADPH + H+ + 2-Aminomalonate semialdehyde  (cytosol)
   Genes: ECO26_2150

3. Glycerate kinase, EC 2.7.1.165, 2.7.1.31
   (R)-Glycerate + ATP → H+ + ADP + D-Glycerate 2-phosphate  (cytosol)
   Genes: ECO26_4227

4. N-methyltryptophan oxidase, EC 1.5.3.2
   O2 + N-Methyltryptophan + H2O → L-Tryptophan + Formaldehyde + Hydrogen peroxide  (cytosol)
   Genes: ECO26_1392

5. Phosphoglycerate dehydrogenase, EC 1.1.1.95
   3-Phospho-D-glycerate + NAD+ → NADH + H+ + 3-Phosphohydroxypyruvate  (cytosol)
   Genes: ECO26_4001

6. Phosphoserine transaminase, EC 2.6.1.52
   L-Glutamate + 3-Phosphohydroxypyruvate → 2-Oxoglutarate + O-Phospho-L-serine  (cytosol)
   Genes: ECO26_1033

7. Phosphoserine phosphatase (L-serine), EC 3.1.3.3
   O-Phospho-L-serine + H2O → L-Serine + Phosphate  (cytosol)
   Genes: ECO26_5594

8. Glycine hydroxymethyltransferase, reversible, EC 2.1.2.1
   5,6,7,8-Tetrahydrofolate + L-Serine ⇌ H2O + Glycine + 5,10-Methylenetetrahydrofolate  (cytosol)
   Genes: ECO26_3598

9. Glycine C-acetyltransferase, EC 2.3.1.29, 2.3.1.37
   Acetyl-CoA + Glycine ⇌ L-2-Amino-3-oxobutanoate + CoA  (cytosol)
   Genes: ECO26_4980

10. L-serine deaminase, EC 4.3.1.15, 4.3.1.17, 4.3.1.19
   L-Serine → Ammonium + Pyruvate  (cytosol)
   Genes: ECO26_3867 or ECO26_2583 or ECO26_2583 or ECO26_4874

11. Phospho-L-serine phosphatase (periplasmic), EC 3.1.3.3
   H2O + O-Phospho-L-serine → Phosphate + L-Serine  (periplasm)
   Genes: ECO26_5172

12. Sarcosine oxidase, EC 1.5.3.1
   H2O + Sarcosine + O2 → Hydrogen peroxide + Glycine + Formaldehyde  (cytosol)
   Genes: ECO26_1392

13. D-serine deaminase, EC 4.3.1.18
   D-Serine → Pyruvate + Ammonium  (cytosol)
   Genes: ECO26_3426

14. L-threonine dehydrogenase, EC 1.1.1.103
   NAD+ + L-Threonine → NADH + L-2-Amino-3-oxobutanoate + H+  (cytosol)
   Genes: ECO26_4981

Subsystem: Glycine and Serine Metabolism